Path2Models BMID000000140614: genome-scale metabolic model of Lactobacillus brevis (strain ATCC 367 / JCM 1170)
Generated automatically from KEGG and MetaCyc with the SuBliMinaL Toolbox for the Path2Models project (PMID 24180668). The file also holds 1410 placeholder transport steps without genes, one for each metabolite, which are not listed.

The model has 1325 reactions, 2760 metabolites and 895 genes. Metabolites by compartment: intracellular 1364, extracellular 1363, biomass 33.
The model assigns no subsystems; reactions are grouped by the KEGG pathway of their KEGG reaction, so a group may be only a fragment of its pathway. Arrows are two-way because the pipeline did not curate directions.

Subsystems (reactions, genes):
- Reactions with no subsystem: 559, 305
- Purine metabolism: 84, 104
- Pyrimidine metabolism: 73, 76
- Fatty acid biosynthesis: 48, 14
- Glycolysis / Gluconeogenesis: 40, 53
- Pyruvate metabolism: 34, 39
- Amino sugar and nucleotide sugar metabolism: 33, 45
- Pentose phosphate pathway: 28, 48
- Arginine and proline metabolism: 28, 31
- Methane metabolism: 25, 40
- Alanine, aspartate and glutamate metabolism: 25, 35
- One carbon pool by folate: 25, 14
- Aminoacyl-tRNA biosynthesis: 25, 53
- Butanoate metabolism: 22, 23
- Galactose metabolism: 21, 17
- Carbon fixation in photosynthetic organisms: 18, 21
- Nicotinate and nicotinamide metabolism: 18, 20
- Carbon fixation pathways in prokaryotes: 17, 26
- Glyoxylate and dicarboxylate metabolism: 17, 17
- Pantothenate and CoA biosynthesis: 17, 17
- Citrate cycle (TCA cycle): 16, 9
- Starch and sucrose metabolism: 16, 18
- Pentose and glucuronate interconversions: 16, 20
- Terpenoid backbone biosynthesis: 16, 21
- Glycine, serine and threonine metabolism: 15, 25
- Glycerophospholipid metabolism: 15, 23
- Ubiquinone and other terpenoid-quinone biosynthesis: 14, 10
- Glycerolipid metabolism: 14, 24
- Peptidoglycan biosynthesis: 14, 23
- Valine, leucine and isoleucine degradation: 13, 9
- Thiamine metabolism: 13, 14
- Folate biosynthesis: 12, 8
- Fructose and mannose metabolism: 11, 10
- Cysteine and methionine metabolism: 11, 10
- Riboflavin metabolism: 11, 13
- Tyrosine metabolism: 10, 14
- Biotin metabolism: 10, 7
- Glutathione metabolism: 9, 16
- Valine, leucine and isoleucine biosynthesis: 9, 2
- Fatty acid degradation: 8, 11
- Propanoate metabolism: 8, 21
- Cyanoamino acid metabolism: 8, 10
- Xylene degradation: 8, 5
- Biosynthesis of unsaturated fatty acids: 7, 6
- Benzoate degradation: 7, 9
- Tryptophan metabolism: 6, 9
- Nitrogen metabolism: 6, 9
- Vitamin B6 metabolism: 6, 1
- Steroid degradation: 6, 0
- Taurine and hypotaurine metabolism: 5, 12
- Phenylalanine metabolism: 5, 8
- Sphingolipid metabolism: 5, 4
- Aminobenzoate degradation: 5, 6
- Inositol phosphate metabolism: 4, 3
- Lysine degradation: 4, 5
- Selenocompound metabolism: 4, 5
- D-Glutamine and D-glutamate metabolism: 4, 10
- Fatty acid elongation: 3, 2
- Synthesis and degradation of ketone bodies: 3, 2
- Lysine biosynthesis: 3, 12
- D-Alanine metabolism: 3, 7
- Streptomycin biosynthesis: 3, 3
- Polycyclic aromatic hydrocarbon degradation: 3, 3
- Chloroalkane and chloroalkene degradation: 3, 4
- Tropane, piperidine and pyridine alkaloid biosynthesis: 3, 1
- C5-Branched dibasic acid metabolism: 2, 4
- Styrene degradation: 2, 5
- Caprolactam degradation: 2, 2
- Dioxin degradation: 2, 3
- Butirosin and neomycin biosynthesis: 2, 4
- Arachidonic acid metabolism: 2, 1
- Naphthalene degradation: 2, 3
- Lipoic acid metabolism: 2, 7
- Primary bile acid biosynthesis: 2, 4
- Retinol metabolism: 2, 2
- beta-Alanine metabolism: 2, 3
- Phenylpropanoid biosynthesis: 2, 1
- Phenylalanine, tyrosine and tryptophan biosynthesis: 2, 1
- Glucosinolate biosynthesis: 2, 0
- Ascorbate and aldarate metabolism: 1, 2
- Tetracycline biosynthesis: 1, 4
- Aflatoxin biosynthesis: 1, 4
- Chlorocyclohexane and chlorobenzene degradation: 1, 1
- Porphyrin and chlorophyll metabolism: 1, 3
- Zeatin biosynthesis: 1, 1
- Steroid hormone biosynthesis: 1, 1
- Glycosaminoglycan degradation: 1, 1
- Phosphonate and phosphinate metabolism: 1, 1
- Penicillin and cephalosporin biosynthesis: 1, 1
- Biosynthesis of ansamycins: 1, 1
- Bisphenol degradation: 1, 1
- Toluene degradation: 1, 1
- Ethylbenzene degradation: 1, 2
- Sesquiterpenoid and triterpenoid biosynthesis: 1, 0
- Insect hormone biosynthesis: 1, 0
- alpha-Linolenic acid metabolism: 1, 1
- Biosynthesis of type II polyketide products: 1, 3
- Histidine metabolism: 1, 1
- Novobiocin biosynthesis: 1, 0
- Isoquinoline alkaloid biosynthesis: 1, 0

Biomass reaction BIOMASS_REACTION: glycine + L-tyrosine zwitterion + L-aspartate(1-) + L-lysinium(1+) + L-threonine zwitterion + L-isoleucine zwitterion + L-leucine zwitterion + L-valine zwitterion + L-argininium(1+) + L-asparagine zwitterion + glutamate(1-) + L-glutamine zwitterion + L-proline + L-histidine zwitterion + L-alanine zwitterion + L-serine + L-cysteine zwitterion + L-methionine zwitterion + L-phenylalanine + L-tryptophan zwitterion + AMP + GMP(3-) + CMP + UMP(2-) + dAMP + dGMP(2-) + dCMP(2-) + dTMP + glycogen + ATP => ADP + phosphate + biomass